Glycerophospholipid metabolism - Klebsiella sp. PCX
KEGG pathway klx00564
Organism: Klebsiella sp. PCX (Prokaryotes > Bacteria > Enterobacteria > Klebsiella)
Derived from the reference map by orthology, which does not show that the pathway is active here.
Only part of this genome's gene assignments is listed here.
Class: Metabolism > Lipid metabolism

Phosphatidylethanolamine (PE) biosynthesis, PA => PS => PE (module M00093, complete in this genome)
1. Phosphatidate => CDP-diacylglycerol. CTP + Phosphatidate <=> Diphosphate + CDP-diacylglycerol (R01799, EC 2.7.7.41). Catalysed by phosphatidate cytidylyltransferase: cdsA (GQR96_04425).
2. CDP-diacylglycerol => Phosphatidylserine. CDP-diacylglycerol + L-Serine <=> CMP + Phosphatidylserine (R01800, EC 2.7.8.8). Catalysed by CDP-diacylglycerol---serine O-phosphatidyltransferase: pssA (GQR96_18455).
3. Phosphatidylserine => Phosphatidylethanolamine. Phosphatidylserine <=> Phosphatidylethanolamine + CO2 (R02055, EC 4.1.1.65). Catalysed by phosphatidylserine decarboxylase: asd (GQR96_01980).

Further reactions
  Phosphatidylcholine => 1-Acyl-sn-glycero-3-phosphocholine. Phosphatidylcholine + H2O <=> 1-Acyl-sn-glycero-3-phosphocholine + Fatty acid (R01315, EC 3.1.1.4). Catalysed by phospholipase A1/A2: pldA (GQR96_00835).
  Phosphatidylcholine => 2-Acyl-sn-glycero-3-phosphocholine. Phosphatidylcholine + H2O <=> 2-Acyl-sn-glycero-3-phosphocholine + Fatty acid (R01316, EC 3.1.1.32). Catalysed by phospholipase A1/A2: pldA.
  sn-Glycero-3-phosphocholine => sn-Glycerol 3-phosphate + Choline. sn-Glycero-3-phosphocholine + H2O <=> Choline + sn-Glycerol 3-phosphate (R01030, EC 3.1.4.46). Catalysed by glycerophosphoryl diester phosphodiesterase: glpQ (GQR96_17185), ugpQ (GQR96_23145).
  sn-Glycerol 3-phosphate <=> Glycerone phosphate. sn-Glycerol 3-phosphate + NAD+ <=> Glycerone phosphate + NADH + H+ (R00842, EC 1.1.1.94). Catalysed by glycerol-3-phosphate dehydrogenase (NAD(P)+): gpsA (GQR96_23890).
  sn-Glycerol 3-phosphate <=> Glycerone phosphate. sn-Glycerol 3-phosphate + NADP+ <=> Glycerone phosphate + NADPH + H+ (R00844, EC 1.1.1.94). Catalysed by glycerol-3-phosphate dehydrogenase (NAD(P)+): gpsA.
  sn-Glycerol 3-phosphate <=> Glycerone phosphate. sn-Glycerol 3-phosphate + FAD <=> Glycerone phosphate + FADH2 (R00848, EC 1.1.5.3). Catalysed by glycerol-3-phosphate dehydrogenase: glpA (GQR96_17195), glpD (GQR96_23060); glycerol-3-phosphate dehydrogenase subunit B: glpB (GQR96_17200).
  sn-Glycerol 3-phosphate => 1-Acyl-sn-glycerol 3-phosphate. sn-Glycerol 3-phosphate + Acyl-CoA <=> 1-Acyl-sn-glycerol 3-phosphate + CoA (R00851, EC 2.3.1.15). Catalysed by glycerol-3-phosphate O-acyltransferase: plsB (GQR96_01370).
  sn-Glycerol 3-phosphate => 1-Acyl-sn-glycerol 3-phosphate. Acyl phosphate + sn-Glycerol 3-phosphate <=> 1-Acyl-sn-glycerol 3-phosphate + Orthophosphate (R12241, EC 2.3.1.275). Catalysed by acyl phosphate:glycerol-3-phosphate acyltransferase: plsY (GQR96_21340).
  Phosphatidylserine => 2-Acyl-sn-glycero-3-phosphoserine. Phosphatidylserine + H2O <=> 2-Acyl-sn-glycero-3-phosphoserine + Fatty acid (R04034, EC 3.1.1.32). Catalysed by phospholipase A1/A2: pldA.
  Ethanolamine <=> Acetaldehyde. Ethanolamine <=> Acetaldehyde + Ammonia (R00749, EC 4.3.1.7). Catalysed by ethanolamine ammonia-lyase small subunit: eutC (GQR96_05015).
  Phosphatidylethanolamine => 1-Acyl-sn-glycero-3-phosphoethanolamine. Phosphatidylethanolamine + H2O <=> 1-Acyl-sn-glycero-3-phosphoethanolamine + Fatty acid (R02053, EC 3.1.1.4). Catalysed by phospholipase A1/A2: pldA.
  sn-Glycero-3-phosphoethanolamine => Ethanolamine + sn-Glycerol 3-phosphate. sn-Glycero-3-phosphoethanolamine + H2O <=> Ethanolamine + sn-Glycerol 3-phosphate (R01470, EC 3.1.4.46). Catalysed by glycerophosphoryl diester phosphodiesterase: glpQ, ugpQ.
  Phosphatidylethanolamine => 2-Acyl-sn-glycero-3-phosphoethanolamine. Phosphatidylethanolamine + H2O <=> 2-Acyl-sn-glycero-3-phosphoethanolamine + Fatty acid (R02054, EC 3.1.1.32). Catalysed by phospholipase A1/A2: pldA.
  2-Acyl-sn-glycero-3-phosphoethanolamine => Phosphatidylethanolamine. Acyl-[acyl-carrier protein] + 2-Acyl-sn-glycero-3-phosphoethanolamine <=> Acyl-carrier protein + Phosphatidylethanolamine (R04864, EC 2.3.1.40). Catalysed by acyl-[acyl-carrier-protein]-phospholipid O-acyltransferase / long-chain-fatty-acid--[acyl-carrier-protein] ligase: aas (GQR96_20025).
  CDP-diacylglycerol => Phosphatidylglycerophosphate. CDP-diacylglycerol + sn-Glycerol 3-phosphate <=> CMP + Phosphatidylglycerophosphate (R01801, EC 2.7.8.5). Catalysed by CDP-diacylglycerol---glycerol-3-phosphate 3-phosphatidyltransferase: pgsA (GQR96_15870).
  Phosphatidylglycerophosphate => Phosphatidylglycerol. Phosphatidylglycerophosphate + H2O <=> Phosphatidylglycerol + Orthophosphate (R02029, EC 3.1.3.27). Catalysed by phosphatidylglycerophosphatase A: pgpA (GQR96_05355); phosphatidylglycerophosphatase B: pgpB (GQR96_10180); phosphatidylglycerophosphatase C: yfhb (GQR96_18340).
  Phosphatidylglycerol => Cardiolipin. 2 Phosphatidylglycerol <=> Cardiolipin + Glycerol (R07390, EC 2.7.8.-). Catalysed by cardiolipin synthase A/B: clsB (GQR96_07755), cls (GQR96_14555).

Other genes on the map
  pldB (GQR96_00860): lysophospholipase [K01048; EC 3.1.1.5]

Modules complete in this genome
  Phosphatidylethanolamine (PE) biosynthesis, PA => PS => PE (M00093)
